De Novo Triacylglycerol Biosynthesis TG(21:0/8:0/i-13:0) (SMP0109596, PW110639)

Organism: Bos taurus
Category: Metabolic
Propagated by homology from PW036409

Reactions and transport:
1. NADH + Dihydroxyacetone phosphate + Hydrogen Ion => NAD + Glycerol 3-phosphate; enzyme: Glycerol-3-phosphate dehydrogenase [NAD(+)], cytoplasmic (GPD1)
2. Heneicosanoyl-CoA + Glycerol 3-phosphate => Coenzyme A + LPA(21:0/0:0); enzyme: Dihydroxyacetone phosphate acyltransferase (GNPAT)
3. Transport: LPA(21:0/0:0) [Mitochondrial Outer Membrane] => LPA(21:0/0:0) [Endoplasmic Reticulum Membrane]
4. LPA(21:0/0:0) + Octanoyl-CoA => Coenzyme A + PA(21:0/8:0); enzyme: 1-acyl-sn-glycerol-3-phosphate acyltransferase alpha (AGPAT1)
5. Water + PA(21:0/8:0) => DG(21:0/8:0/0:0) + Phosphate; enzyme: Lipin 1 (LPIN1)
6. DG(21:0/8:0/0:0) + Isotridecanoyl-CoA => Coenzyme A + TG(21:0/8:0/i-13:0); enzyme: Diacylglycerol O-acyltransferase 1 (DGAT1)

Linked pathways:
Glycolysis via Dihydroxyacetone phosphate

Proteins:
Glycerol-3-phosphate dehydrogenase [NAD(+)], cytoplasmic (GPD1, Q5EA88); Dihydroxyacetone phosphate acyltransferase (GNPAT, A4IF87); Lipin 1 (LPIN1, E1BPE8); Diacylglycerol O-acyltransferase 1 (DGAT1, Q8MK44); 1-acyl-sn-glycerol-3-phosphate acyltransferase alpha (AGPAT1, Q95JH2)

Metabolites:
Coenzyme A; DG(21:0/8:0/0:0); Dihydroxyacetone phosphate; Glycerol 3-phosphate; Heneicosanoyl-CoA; Hydrogen Ion; Isotridecanoyl-CoA; LPA(21:0/0:0); NAD; NADH; Octanoyl-CoA; PA(21:0/8:0); Phosphate; TG(21:0/8:0/i-13:0); Water

Summary:
A triglyceride (TG, triacylglycerol, TAG, or triacylglyceride) is an ester derived from glycerol and three fatty acids. Triglycerides are the main constituents of body fat in humans and other animals, as well as vegetable fat. They are also present in the blood to enable the bidirectional transference of adipose fat and blood glucose from the liver, and are a major component of human skin oils (Wikipedia). De novo biosynthesis of triglycerides is also known as the phosphatidic acid pathway, and it is mainly associated with the liver and adipose tissue. All membrane-localized enzymes are coloured dark green in the image. First, dihydroxyacetone phosphate (or glycerone phosphate) from glycolysis is used by the cytosolic enzyme glycerol-3-phosphate dehydrogenase [NAD(+)] to synthesize sn-glycerol 3-phosphate. Second, the mitochondrial outer membrane enzyme glycerol-3-phosphate acyltransferase esterifies an acyl-group to the sn-1 position of sn-glycerol 3-phosphate to form 1-acyl-sn-glycerol 3-phosphate (lysophosphatidic acid or LPA). The next three steps are localized to the endoplasmic reticulum membrane. The enzyme 1-acyl-sn-glycerol-3-phosphate acyltransferase converts LPA into phosphatidic acid (1,2-diacyl-sn-glycerol 3-phosphate) by esterifying an acyl-group to the sn-2 position of the glycerol backbone. Next, magnesium-dependent phosphatidate phosphatase catalyzes the conversion of phosphatidic acid into diacylglycerol. Last, the enzyme diacylglycerol O-acyltransferase synthesizes triacylglycerol from diacylglycerol and a fatty acyl-CoA.

References:
PMID 8944226